Tepidimicrobiaceae_MAG_03_testmultiplegenomes (TheMEMOLab/SalmonMicrobialGenomeAtlas_SMGA), a genome-scale metabolic model of an organism or community that the file does not name: subsystems with one or two reactions
The model file names no subsystems; reactions are grouped by the subsystem or pathway that their identifiers have in BiGG, VMH, KEGG or MetaCyc, so a group may be only a fragment of its pathway.

- H2O + Diphosphate => H+ + 2 Phosphate in the cytosol. diphosphate phosphohydrolase (EC 3.6.1.1), encoded by unknown gene.
Subsystem: (aminomethyl)phosphonate degradation

- H+ + NAD+ + 2 Fe2+ <=> NADH + 2 Iron (Fe3+) in the cytosol. Fe2 plus NAD plus oxidoreductase (EC 1.16.1.7), encoded by unknown gene.
Subsystem: iron reduction and absorption

- ATP + Riboflavin <=> H+ + ADP + FMN in the cytosol. ATP riboflavin 5 phosphotransferase (EC 2.7.1.26), encoded by Tepidimicrobiaceae_MAG_03__testmultiplegenomes.RAST.CDS.1425.
- ATP + FMN => Diphosphate + FAD in the cytosol. ATP FMN adenylyltransferase (EC 2.7.7.2), encoded by Tepidimicrobiaceae_MAG_03__testmultiplegenomes.RAST.CDS.1425.
Subsystem: Riboflavin metabolism

- H2O + Pyridoxal 5'-phosphate => Phosphate + Pyridoxal in the cytosol. pyridoxal 5 phosphate phosphohydrolase (EC 3.1.3.74), encoded by Tepidimicrobiaceae_MAG_03__testmultiplegenomes.RAST.CDS.454.
- ATP + Pyridoxal => H+ + ADP + Pyridoxal 5'-phosphate in the cytosol. ATP pyridoxal 5 phosphotransferase (EC 2.7.1.35), encoded by unknown gene.
Subsystem: Vitamin B6 metabolism

- H+ + Oxaloacetate => CO2 + Pyruvate in the cytosol. oxaloacetate carboxy lyase pyruvate forming (EC 1.1.1.38, 1.1.1.40, 4.1.1.112), encoded by Tepidimicrobiaceae_MAG_03__testmultiplegenomes.RAST.CDS.1040.
- ATP + H2O + Pyruvate => 3 H+ + Phosphate + AMP + Phosphoenolpyruvate in the cytosol. ATP pyruvate water phosphotransferase (EC 2.7.9.2), encoded by Tepidimicrobiaceae_MAG_03__testmultiplegenomes.RAST.CDS.721.
Subsystem: Pyruvate metabolism

- NAD+ + CoA + Pyruvate => NADH + CO2 + Acetyl-CoA in the cytosol. pyruvate NAD plus 2 oxidoreductase CoA acetylating (EC 1.2.1.-, 1.2.1.M10, 1.2.4.1), encoded by Tepidimicrobiaceae_MAG_03__testmultiplegenomes.RAST.CDS.1307.
Subsystem: pyruvate fermentation to acetate and lactate I

- NAD+ + CoA + Acetaldehyde <=> H+ + NADH + Acetyl-CoA in the cytosol. acetaldehyde NAD plus oxidoreductase CoA acetylating (EC 1.2.1.10), encoded by Tepidimicrobiaceae_MAG_03__testmultiplegenomes.RAST.CDS.968 or Tepidimicrobiaceae_MAG_03__testmultiplegenomes.RAST.CDS.968.
- 2-Oxoglutarate + L-Phenylalanine <=> L-Glutamate + Phenylpyruvate in the cytosol. L Phenylalanine 2 oxoglutarate aminotransferase (EC 2.6.1.1, 2.6.1.5, 2.6.1.57), encoded by (Tepidimicrobiaceae_MAG_03__testmultiplegenomes.RAST.CDS.1893 and Tepidimicrobiaceae_MAG_03__testmultiplegenomes.RAST.CDS.1893) or (Tepidimicrobiaceae_MAG_03__testmultiplegenomes.RAST.CDS.178 or Tepidimicrobiaceae_MAG_03__testmultiplegenomes.RAST.CDS.292 or Tepidimicrobiaceae_MAG_03__testmultiplegenomes.RAST.CDS.1818).
Subsystem: Phenylalanine metabolism

- Hydrogen peroxide + O2 => 2 H+ + 2 Superoxide anion in the cytosol. superoxide superoxide oxidoreductase (EC 1.15.1.1), encoded by Tepidimicrobiaceae_MAG_03__testmultiplegenomes.RAST.CDS.731.
Subsystem: superoxide radicals degradation

- UTP + D-Glucose 1-phosphate => Diphosphate + UDPglucose in the cytosol. UTP alpha D glucose 1 phosphate uridylyltransferase (EC 2.7.7.9), encoded by Tepidimicrobiaceae_MAG_03__testmultiplegenomes.RAST.CDS.1558 or Tepidimicrobiaceae_MAG_03__testmultiplegenomes.RAST.CDS.1560 or Tepidimicrobiaceae_MAG_03__testmultiplegenomes.RAST.CDS.608.
Subsystem: Pentose and glucuronate interconversions

- UDPglucose <=> UDPgalactose in the cytosol. UDP glucose 4 epimerase (EC 5.1.3.2), encoded by Tepidimicrobiaceae_MAG_03__testmultiplegenomes.RAST.CDS.1329 or Tepidimicrobiaceae_MAG_03__testmultiplegenomes.RAST.CDS.1557.
- ATP + D-Tagatose 6-phosphate <=> H+ + ADP + D-Tagatose 1,6-biphosphate in the cytosol. ATP D tagatose 6 phosphate 1 phosphotransferase (EC 2.7.1.11, 2.7.1.144, 2.7.1.56), encoded by Tepidimicrobiaceae_MAG_03__testmultiplegenomes.RAST.CDS.1650.
Subsystem: Galactose metabolism

- ATP + Acetate <=> ADP + Acetyl phosphate in the cytosol. ATP acetate phosphotransferase (EC 2.7.2.1, 2.7.2.15), encoded by Tepidimicrobiaceae_MAG_03__testmultiplegenomes.RAST.CDS.672.
Subsystem: Taurine and hypotaurine metabolism

- ATP + Pyruvate + Bicarbonate <=> H+ + ADP + Phosphate + Oxaloacetate in the cytosol. Pyruvate carbon dioxide ligase ADP forming (EC 6.4.1.1), encoded by Tepidimicrobiaceae_MAG_03__testmultiplegenomes.RAST.CDS.1754.
- CoA + 2-Oxoglutarate + 2 Oxidized ferredoxin => H+ + CO2 + Succinyl-CoA + 2 Reduced ferredoxin in the cytosol. 2 oxoglutarate ferredoxin oxidoreductase decarboxylating (EC 1.2.7.3), encoded by (Tepidimicrobiaceae_MAG_03__testmultiplegenomes.RAST.CDS.1597 or Tepidimicrobiaceae_MAG_03__testmultiplegenomes.RAST.CDS.1750 or Tepidimicrobiaceae_MAG_03__testmultiplegenomes.RAST.CDS.1997 or Tepidimicrobiaceae_MAG_03__testmultiplegenomes.RAST.CDS.987) or (Tepidimicrobiaceae_MAG_03__testmultiplegenomes.RAST.CDS.989 or Tepidimicrobiaceae_MAG_03__testmultiplegenomes.RAST.CDS.1997 or Tepidimicrobiaceae_MAG_03__testmultiplegenomes.RAST.CDS.1752 or Tepidimicrobiaceae_MAG_03__testmultiplegenomes.RAST.CDS.1597) or (Tepidimicrobiaceae_MAG_03__testmultiplegenomes.RAST.CDS.990 or Tepidimicrobiaceae_MAG_03__testmultiplegenomes.RAST.CDS.1753) or (Tepidimicrobiaceae_MAG_03__testmultiplegenomes.RAST.CDS.1751 or Tepidimicrobiaceae_MAG_03__testmultiplegenomes.RAST.CDS.988).
Subsystem: Citrate cycle (TCA cycle)

- L-Alanine <=> D-Alanine in the cytosol. alanine racemase (EC 5.1.1.1), encoded by Tepidimicrobiaceae_MAG_03__testmultiplegenomes.RAST.CDS.818 or Tepidimicrobiaceae_MAG_03__testmultiplegenomes.RAST.CDS.117.
- ATP + 2 D-Alanine => H+ + ADP + Phosphate + D-Alanyl-D-alanine in the cytosol. D alanine D alanine ligase ADP forming (EC 6.3.2.4), encoded by Tepidimicrobiaceae_MAG_03__testmultiplegenomes.RAST.CDS.1513 or Tepidimicrobiaceae_MAG_03__testmultiplegenomes.RAST.CDS.1500.
Subsystem: D-Alanine metabolism

- H+ + L-Lysine => CO2 + 1,5-Diaminopentane in the cytosol. L lysine carboxy lyase cadaverine forming (EC 4.1.1.18), encoded by Tepidimicrobiaceae_MAG_03__testmultiplegenomes.RAST.CDS.25.
- 6-Amino-2-oxohexanoate => H2O + H+ + Delta1-Piperideine-2-carboxylate in the cytosol. R04175, encoded by unknown gene.
Subsystem: Lysine degradation

- H2O + Reduced glutathione <=> L-Glutamate + Cys Gly in the cytosol. glutathione gamma glutamylaminopeptidase (EC 2.3.2.2, 3.4.19.13), encoded by Tepidimicrobiaceae_MAG_03__testmultiplegenomes.RAST.CDS.1577.
- H2O + Cys Gly <=> Glycine + L-Cysteine in the cytosol. L cysteinylglycine dipeptidase (EC 3.4.11.1, 3.4.11.2, 3.4.11.23), encoded by Tepidimicrobiaceae_MAG_03__testmultiplegenomes.RAST.CDS.1391 or Tepidimicrobiaceae_MAG_03__testmultiplegenomes.RAST.CDS.351 or (Tepidimicrobiaceae_MAG_03__testmultiplegenomes.RAST.CDS.1007 or Tepidimicrobiaceae_MAG_03__testmultiplegenomes.RAST.CDS.1008 or Tepidimicrobiaceae_MAG_03__testmultiplegenomes.RAST.CDS.1442) or Tepidimicrobiaceae_MAG_03__testmultiplegenomes.RAST.CDS.351.
Subsystem: Glutathione metabolism

- NAD+ + Glycerol 3-phosphate <=> H+ + NADH + Dihydroxyacetone phosphate in the cytosol. sn Glycerol 3 phosphate NAD plus 2 oxidoreductase (EC 1.1.1.8, 1.1.1.94), encoded by Tepidimicrobiaceae_MAG_03__testmultiplegenomes.RAST.CDS.935.
- NADP+ + Glycerol 3-phosphate <=> H+ + NADPH + Dihydroxyacetone phosphate in the cytosol. sn Glycerol 3 phosphate NADP plus 2 oxidoreductase (EC 1.1.1.94), encoded by Tepidimicrobiaceae_MAG_03__testmultiplegenomes.RAST.CDS.935.
Subsystem: Glycerophospholipid metabolism

- Phosphoenolpyruvate + Dihydroxyacetone <=> Pyruvate + Dihydroxyacetone phosphate in the cytosol. Phosphoenolpyruvate glycerone phosphotransferase (EC 2.7.1.121), encoded by Tepidimicrobiaceae_MAG_03__testmultiplegenomes.RAST.CDS.445.
Subsystem: glycerol degradation V

- NAD+ + Glycerol <=> H+ + NADH + D-Glyceraldehyde in the cytosol. Glycerol NAD plus oxidoreductase (EC 1.1.1.-, 1.1.1.1, 1.1.1.21), encoded by Tepidimicrobiaceae_MAG_03__testmultiplegenomes.RAST.CDS.968.
Subsystem: Glycerolipid metabolism

- D-Fructose 6-phosphate + Glyceraldehyde 3-phosphate <=> D-Erythrose 4-phosphate + D-Xylulose 5-phosphate in the cytosol. D Fructose 6 phosphate D glyceraldehyde 3 phosphate glycolaldehyde transferase (EC 2.2.1.1), encoded by Tepidimicrobiaceae_MAG_03__testmultiplegenomes.RAST.CDS.1295 or Tepidimicrobiaceae_MAG_03__testmultiplegenomes.RAST.CDS.1294.
- Sedoheptulose 1,7-bisphosphate <=> Dihydroxyacetone phosphate + D-Erythrose 4-phosphate in the cytosol. Sedoheptulose 1 7 bisphosphate D glyceraldehyde 3 phosphate lyase (EC 4.1.2.-, 4.1.2.13), encoded by Tepidimicrobiaceae_MAG_03__testmultiplegenomes.RAST.CDS.293.
Subsystem: Carbon fixation in photosynthetic organisms

- ATP + Biotin => Diphosphate + Biotinyl 5 AMP in the cytosol. biotin CoA ligase AMP forming (EC 6.2.1.11, 6.3.4.10, 6.3.4.11), encoded by Tepidimicrobiaceae_MAG_03__testmultiplegenomes.RAST.CDS.1099.
- Biotinyl 5 AMP + Apocarboxylase (Lys residue) <=> H+ + AMP + Holocarboxylase (biotin covalent bound to Lys residue of apoC) in the cytosol. Biotinyl 5 AMP apo carboxylase ligase AMP forming (EC 6.3.4.10, 6.3.4.11, 6.3.4.15), encoded by Tepidimicrobiaceae_MAG_03__testmultiplegenomes.RAST.CDS.1099.
Subsystem: Biotin metabolism

- H+ + 3-Carboxy-4-methyl-2-oxopentanoate => CO2 + 4-Methyl-2-oxopentanoate in the cytosol. R01652, encoded by unknown gene.
Subsystem: Valine, leucine and isoleucine biosynthesis

- ATP + Sedoheptulose 7-phosphate => H+ + ADP + Sedoheptulose 1,7-bisphosphate in the cytosol. ATP Sedoheptulose 7 phosphate 1 phosphotransferase (EC 2.7.1.11), encoded by Tepidimicrobiaceae_MAG_03__testmultiplegenomes.RAST.CDS.1650.
Subsystem: sedoheptulose bisphosphate bypass

- Thiosulfate + Hydrogen cyanide <=> H+ + Sulfite + Thiocyanate in the cytosol. thiosulfate cyanide sulfurtranserase (EC 2.8.1.1), encoded by Tepidimicrobiaceae_MAG_03__testmultiplegenomes.RAST.CDS.1614.
- Reduced thioredoxin + 3'-Phosphoadenylyl sulfate => H+ + Adenosine 3',5'-bisphosphate + Sulfite + Oxidized thioredoxin in the cytosol. adenosine 3 5 bisphosphate sulfite oxidized thioredoxin oxidoreductase 3 phosphoadenosine 5 phosphosulfate forming (EC 1.8.4.8), encoded by Tepidimicrobiaceae_MAG_03__testmultiplegenomes.RAST.CDS.1686.
Subsystem: Sulfur metabolism

- Pyruvate + L-Aspartate 4-semialdehyde => 2 H2O + H+ + 2,3-Dihydrodipicolinate in the cytosol. L Aspartate 4 semialdehyde hydro lyase adding pyruvate and cyclizing (EC 4.2.1.52), encoded by Tepidimicrobiaceae_MAG_03__testmultiplegenomes.RAST.CDS.229.
Subsystem: L-lysine biosynthesis I

- H+ + NADH + Butanal => NAD+ + Butanol in the cytosol. R03544 (EC 1.1.1.-), encoded by Tepidimicrobiaceae_MAG_03__testmultiplegenomes.RAST.CDS.650.
Subsystem: Butanoate metabolism

- ATP + H2O + Selenide => 2 H+ + Phosphate + AMP + Selenophosphate in the cytosol. ATP selenide water phosphotransferase (EC 2.7.9.3), encoded by Tepidimicrobiaceae_MAG_03__testmultiplegenomes.RAST.CDS.618.
Subsystem: Selenocompound metabolism

- L-Glutamate + L-3-Cyanoalanine <=> H2O + Gamma-Glutamyl-beta-cyanoalanine in the cytosol. 5 Glutamyl peptide amino acid 5 glutamyltransferase (EC 2.3.2.2), encoded by Tepidimicrobiaceae_MAG_03__testmultiplegenomes.RAST.CDS.1577.
Subsystem: Cyanoamino acid metabolism

- 2 Amino 3 carboxymuconate semialdehyde => H2O + Quinolinate in the cytosol. R04293, encoded by unknown gene.
Subsystem: Tryptophan metabolism

- Isopentenyl diphosphate + Farnesyl diphosphate => H+ + Diphosphate + Trans,trans,cis-Geranylgeranyl diphosphate in the cytosol. Farnesyl diphosphate Isopentenyl diphosphate farnesyl cistransferase (EC 2.5.1.-), encoded by Tepidimicrobiaceae_MAG_03__testmultiplegenomes.RAST.CDS.101 or Tepidimicrobiaceae_MAG_03__testmultiplegenomes.RAST.CDS.423.
Subsystem: rubber biosynthesis

- UDP-N-acetyl-D-mannosamine + Undecaprenyl diphospho N-acetyl-glucosamine <=> UDP + acbdma14gapuc in the cytosol. UDP N acetyl D mannosamine N acetyl beta D glucosaminyldiphosphoundecaprenol beta 1 4 N acetylmannosaminyltransferase (EC 2.4.1.187), encoded by Tepidimicrobiaceae_MAG_03__testmultiplegenomes.RAST.CDS.751.
Subsystem: poly(ribitol phosphate) wall teichoic acid biosynthesis I (B. subtilis)

- Isopentenyl diphosphate + Geranylgeranyl diphosphate => H+ + Diphosphate + All trans Pentaprenyl diphosphate in the cytosol. geranylgeranyl diphosphate isopentenyl diphosphate transtransferase (EC 2.5.1.81), encoded by Tepidimicrobiaceae_MAG_03__testmultiplegenomes.RAST.CDS.2020.
Subsystem: ophiobolin F biosynthesis

- S-Ribosyl-L-homocysteine => 4,5-dihydroxy-2,3-pentanedione + L-Homocysteine in the cytosol. S ribosylhomocysteine lyase (EC 4.4.1.21), encoded by Tepidimicrobiaceae_MAG_03__testmultiplegenomes.RAST.CDS.1223.
Subsystem: S-adenosyl-L-methionine cycle I

- ATP + Lipoate => Diphosphate + Lipoyl-AMP(1-) in the cytosol. ATP lipoate adenylyltransferase (EC 2.7.7.63), encoded by Tepidimicrobiaceae_MAG_03__testmultiplegenomes.RAST.CDS.1634.
- ATP + Lipoate => Diphosphate + Lipoyl-AMP(1-) in the cytosol. ATP lipoate adenylyltransferase (EC 2.7.7.63), encoded by Tepidimicrobiaceae_MAG_03__testmultiplegenomes.RAST.CDS.1634.
Subsystem: Lipoic acid metabolism

- ATP + ACP + Decanoate (n-C10:0) => H+ + Diphosphate + AMP + Decanoyl-ACP (n-C10:0ACP) in the cytosol. acyl acyl carrier protein synthetase n C10 0 (EC 6.2.1.20), encoded by Tepidimicrobiaceae_MAG_03__testmultiplegenomes.RAST.CDS.668 or Tepidimicrobiaceae_MAG_03__testmultiplegenomes.RAST.CDS.676.
Subsystem: 9-decynoate biosynthesis

- UDP-N-acetyl-D-glucosamine + Undecaprenyl phosphate <=> UMP + Undecaprenyl diphospho N-acetyl-glucosamine in the cytosol. UDP N acetyl D glucosamine undecaprenyl phosphate N acetyl D glucosamine phosphotransferase (EC 2.7.8.33), encoded by Tepidimicrobiaceae_MAG_03__testmultiplegenomes.RAST.CDS.1610 or Tepidimicrobiaceae_MAG_03__testmultiplegenomes.RAST.CDS.116.
Subsystem: enterobacterial common antigen biosynthesis

- L-alanine-D-glutamate <=> L-alanine-L-glutamate in the cytosol. RXN0 5228c (EC 5.1.1.-, 5.1.1.20), encoded by Tepidimicrobiaceae_MAG_03__testmultiplegenomes.RAST.CDS.1945.
Subsystem: muropeptide degradation

- 1,4-Dihydroxy-2-naphthoate + All-trans-Octaprenyl diphosphate => Diphosphate + CO2 + 2-Demethylmenaquinol 8 in the cytosol. 1 4 dihydroxy 2 naphthoate octaprenyltransferase (EC 2.5.1.74), encoded by unknown gene.
- S-Adenosyl-L-methionine + 2-Demethylmenaquinol 8 => H+ + S-Adenosyl-L-homocysteine + Menaquinol 8 in the cytosol. ADOMET DMK METHYLTRANSFER RXNc (EC 2.1.1.163), encoded by unknown gene.
Subsystem: superpathway of chorismate metabolism

- ADP [cytosol] + Phosphate [cytosol] + 4 H+ [extracellular space] <=> ATP [cytosol] + H2O [cytosol] + 3 H+ [cytosol]. F1 ATPase (EC 3.6.3.14, 7.1.2.2), encoded by (Tepidimicrobiaceae_MAG_03__testmultiplegenomes.RAST.CDS.1135 and Tepidimicrobiaceae_MAG_03__testmultiplegenomes.RAST.CDS.1133 and Tepidimicrobiaceae_MAG_03__testmultiplegenomes.RAST.CDS.1136 and Tepidimicrobiaceae_MAG_03__testmultiplegenomes.RAST.CDS.1134) or Tepidimicrobiaceae_MAG_03__testmultiplegenomes.RAST.CDS.42.
Subsystem: ATP biosynthesis

- 3 H+ + ADP-L-glycero-D-manno-heptose + KDO(2)-lipid (A) => ADP + Heptosyl-kdo2-lipidA in the cytosol. RXN0 5118c (EC 2.4.-.-), encoded by unknown gene.
- ADP-L-glycero-D-manno-heptose + Heptosyl-kdo2-lipidA => ADP + Heptosyl-heptosyl-kdo2-lipidA in the cytosol. RXN0 5061c (EC 2.-.-.-), encoded by unknown gene.
Subsystem: Lipid A-core biosynthesis (E. coli K-12)

- H2O + H+ + 5-Methylthioadenosine => Ammonium + 5'-Deoxy-5'-methylthioinosine in the cytosol. S methyl 5 thioadenosine amidohydrolase (EC 3.5.4.31), encoded by Tepidimicrobiaceae_MAG_03__testmultiplegenomes.RAST.CDS.815 or (Tepidimicrobiaceae_MAG_03__testmultiplegenomes.RAST.CDS.815 or Tepidimicrobiaceae_MAG_03__testmultiplegenomes.RAST.CDS.1074).
Subsystem: S-methyl-5'-thioadenosine degradation III

- 2 H+ + 2-Methyl-4-amino-5-hydroxymethylpyrimidine diphosphate + 2-[(2R,5Z)-2-Carboxy-4-methylthiazol-5(2H)-ylidene]ethyl phosphate => Diphosphate + CO2 + Thiamin monophosphate in the cytosol. thiamin phosphate synthase (EC 2.5.1.3), encoded by Tepidimicrobiaceae_MAG_03__testmultiplegenomes.RAST.CDS.564.
Subsystem: thiamine diphosphate biosynthesis I (E. coli)

- Hydrogen peroxide + 6-Amino-2-oxohexanoate => H2O + CO2 + 5-Aminopentanoate in the cytosol. RXN 8243c, encoded by unknown gene.
Subsystem: L-lysine degradation VII

- CTP + Mo-molybdopterin <=> Diphosphate + MCD in the cytosol. molybdenum cofactor cytidylyltransferase (EC 2.7.7.76), encoded by Tepidimicrobiaceae_MAG_03__testmultiplegenomes.RAST.CDS.574.
Subsystem: cytidylyl molybdenum cofactor biosynthesis

- UDP-2-acetamido-2,6-dideoxy-beta-L-talose <=> UDP-2-acetamido-2,6-dideoxy-L-galactose(2-) in the cytosol. UDP 2 acetamido 2 6 dideoxy beta L talose 2 epimerase (EC 5.1.3.28), encoded by Tepidimicrobiaceae_MAG_03__testmultiplegenomes.RAST.CDS.1204.
Subsystem: UDP-N-acetyl-beta-L-fucosamine biosynthesis

- H2O + 1-hydroxy-2-methyl-2-(E)-butenyl 4-diphosphate + Oxidized-flavodoxins <=> 2 H+ + 2-C-methyl-D-erythritol 2,4-cyclodiphosphate + Reduced-flavodoxins in the cytosol. R_rxn43581 (EC 1.17.7.3), encoded by Tepidimicrobiaceae_MAG_03__testmultiplegenomes.RAST.CDS.98.
Subsystem: methylerythritol phosphate pathway I

- H2O + 2 Oxidized ferredoxin + Formyl-methanofurans <=> H+ + CO2 + 2 Reduced ferredoxin + Methanofurans in the cytosol. R_rxn46184 (EC 1.2.7.12), encoded by Tepidimicrobiaceae_MAG_03__testmultiplegenomes.RAST.CDS.1438.
Subsystem: methanogenesis from H2 and CO2

- Reduced FMN + DMAP <=> Phosphate + 3,3,4,5-tetramethyl-7-[(2S,3S,4R)-2,3,4-trihydroxy-5-(phosphonatooxy)pentyl]-2,3-dihydro-1H,7H-naphtho[1,8-fg]pteridine-9,11(8H,10H)-dione in the cytosol. R_rxn46694 (EC 2.5.1.129), encoded by Tepidimicrobiaceae_MAG_03__testmultiplegenomes.RAST.CDS.417.
Subsystem: prenylated FMNH2 biosynthesis